C_acetobutylicum (DriesClose/Validation-PaRMMoSaHN): 5-aminoimidazole ribonucleotide biosynthesis I
Organism: an organism or community that the file does not name
5 reactions and 5 genes.

1. 5-phosphoribosylamine:diphosphate phospho-alpha-D-ribosyltransferase (glutamate-amidating), EC 2.4.2.14
   H2O + L-Glutamine + PRPP => PPi + H+ + L-Glutamate + 5-Phosphoribosylamine  (cytosol)
   Genes: BCPNCO_07275

2. 5-Phospho-D-ribosylamine:glycine ligase (ADP-forming), EC 6.3.4.13, 6.3.1.3
   ATP + Glycine + 5-Phosphoribosylamine => Phosphate + H+ + ADP + GAR  (cytosol)
   Genes: BCPNCO_07295

3. 10-Formyltetrahydrofolate:5'-phosphoribosylglycinamide formyltransferase, EC 2.1.2.2
   10-Formyltetrahydrofolate + GAR <=> H+ + Tetrahydrofolate + N-Formyl-GAR  (cytosol)
   Genes: BCPNCO_07285

4. 5'-Phosphoribosylformylglycinamide:L-glutamine amido-ligase (ADP-forming), EC 6.3.5.3
   H2O + ATP + L-Glutamine + N-Formyl-GAR => Phosphate + H+ + ADP + L-Glutamate + 5'-Phosphoribosylformylglycinamidine  (cytosol)
   Genes: BCPNCO_08565

5. 2-(Formamido)-N1-(5-phosphoribosyl)acetamidine cyclo-ligase (ADP-forming), EC 6.3.3.1
   ATP + 5'-Phosphoribosylformylglycinamidine => Phosphate + H+ + ADP + AIR  (cytosol)
   Genes: BCPNCO_07280